One subsystem of 1839807.4 (emmamglass/ProbioticsAndWomensHealth), a genome-scale metabolic model of Rappaport israeli: 19 reactions and 26 genes.
The model file names no subsystems; reactions are grouped by the subsystem or pathway that their identifiers have in BiGG, VMH, KEGG or MetaCyc, so a group may be only a fragment of its pathway.
Identifiers like paco:AACT_0288 are KEGG genes, often of other species, which seem to stand in for this genome's matching genes.

- 2-Keto-3-deoxy-6-phosphogluconate ⇌ Glyceraldehyde3-phosphate + Pyruvate in the cytosol. 2-Dehydro-3-Deoxy-D-Gluconate-6-Phosphate D-Glyceraldehyde-3-Phosphate-Lyase (EC 4.1.2.-, 4.1.2.14), encoded by paco:AACT_0288 or rto:RTO_10960.
- D-Xylulose5-phosphate + alpha-D-Ribose 5-phosphate ⇌ Sedoheptulose7-phosphate + Glyceraldehyde3-phosphate in the cytosol. Transketolase (EC 2.2.1.1), encoded by psky:A6B44_02960 or chj:NCTC10426_02257.
- D-Xylulose5-phosphate + D-Erythrose4-phosphate ⇌ Glyceraldehyde3-phosphate + 6-O-phosphonato-beta-D-fructofuranose in the cytosol. D-Fructose 6-phosphate:D-glyceraldehyde-3-phosphate glycolaldehyde transferase (EC 2.2.1.1), encoded by psky:A6B44_02960 or chj:NCTC10426_02257.
- Glyceraldehyde3-phosphate + Sedoheptulose7-phosphate ⇌ D-fructose-6-phosphate + D-Erythrose4-phosphate in the cytosol. Transaldolase (EC 2.2.1.2), encoded by ebs:ECTOBSL9_1692.
- deoxyribose-5-phosphate ⇌ Acetaldehyde + Glyceraldehyde3-phosphate in the cytosol. 2-Deoxy-D-Ribose-5-Phosphate Acetaldehyde-Lyase (D-Glyceraldehyde-3-Phosphate-Forming) (EC 4.1.2.4), encoded by tid:Thein_0176 or hco:LOKO_01692.
- D-arabino-6-Phospho-hex-3-ulose ⇌ 6-O-phosphonato-beta-D-fructofuranose in the cytosol. D-Arabino-Hex-3-Ulose-6-Phosphate Isomerase (EC 5.3.1.27), encoded by taz:TREAZ_1966.
- Ribose 1-phosphate ⇌ alpha-D-Ribose 5-phosphate in the cytosol. Phosphoglucomutase (EC 5.4.2.2, 5.4.2.7), encoded by chj:NCTC10426_00229 or stur:STURON_00823.
- D-Ribose + ATP ⇌ ADP + H+ + ribose-5-phosphate in the cytosol. Ribokinase (EC 2.7.1.15), encoded by chj:NCTC10426_02224 or thq:T2812B_09120 or adp:NCTC12871_00241.
- ribose-5-phosphate ⇌ D-Ribulose5-phosphate in the cytosol. 5-phosphoribose isomerase (EC 5.3.1.6), encoded by pcay:FRD00_24375 or chj:NCTC10426_00796.
- NADP + 6-Phospho-D-gluconate ⇌ NADPH + CO2 + D-Ribulose5-phosphate in the cytosol. Phosphogluconate Dehydrogenase (Decarboxylating) (EC 1.1.1.351, 1.1.1.44), encoded by snu:SPNA45_01674.
- D-Ribulose5-phosphate ⇌ D-Xylulose5-phosphate in the cytosol. Erythrose-4-Phosphate Epimerase (EC 5.1.3.1), encoded by gqu:AWC35_12855.
- ATP + ribose-5-phosphate ⇌ AMP + H+ + PRPP in the cytosol. 5-phosphoribose pyrophosphorylase (EC 2.7.6.1), encoded by dno:DNO_0065.
- deoxyribose-5-phosphate + ADP + H+ ⇌ Thyminose + ATP in the cytosol. Deoxyribokinase (EC 2.7.1.15), encoded by chj:NCTC10426_02224 or thq:T2812B_09120 or adp:NCTC12871_00241.
- ATP + Glycerate ⇌ ADP + H+ + 2-Phospho-D-glycerate in the cytosol. ATP:(R)-glycerate 2-phosphotransferase (EC 2.7.1.-, 2.7.1.165, 2.7.1.31), encoded by tni:TVNIR_3182 or mann:GM695_02775.
- GLCN + ATP ⇌ ADP + H+ + 6-Phospho-D-gluconate in the cytosol. Gluconokinase (EC 2.7.1.12), encoded by kki:KKKWG1_2026.
- 6-phospho-D-glucono-1-5-lactone + H2O ⇌ 6-Phospho-D-gluconate + H+ in the cytosol. 6-Phosphogluconolactonase (EC 3.1.1.31), encoded by ngo:NGO0716.
- 6-Phospho-D-gluconate → 2-Dehydro-3-deoxy-D-galactonate 6-phosphate + H2O in the cytosol. 6-Phospho-D-gluconate hydro-lyase(2-dehydro-3-deoxy-6-phospho-D-gluconate-forming) (EC 4.2.1.12), encoded by cvi:CV_0144 or chro:CXB49_20285.
- Glucosaminate → 2-keto-3-deoxygluconate + NH3 in the cytosol. 2-amino-2-deoxy-D-gluconate ammonia-lyase (EC 4.3.1.9), encoded by chj:NCTC10426_00934.
- NADP + beta-D-Glucose 6-phosphate ⇌ NADPH + H+ + 6-phospho-D-glucono-1-5-lactone in the cytosol. 6-phosphoglucose dehydrogenase (EC 1.1.1.49), encoded by dno:DNO_1223.

Genes: pcay:FRD00_24375, chj:NCTC10426_00796, paco:AACT_0288, rto:RTO_10960, ngo:NGO0716, dno:DNO_0065, chj:NCTC10426_00229, stur:STURON_00823, chj:NCTC10426_02224, thq:T2812B_09120, adp:NCTC12871_00241, psky:A6B44_02960, chj:NCTC10426_02257, tni:TVNIR_3182, mann:GM695_02775, cvi:CV_0144, chro:CXB49_20285, snu:SPNA45_01674, kki:KKKWG1_2026, chj:NCTC10426_00934, gqu:AWC35_12855, taz:TREAZ_1966, dno:DNO_1223, ebs:ECTOBSL9_1692, tid:Thein_0176, hco:LOKO_01692

Subsystem: Pentose phosphate pathway